Carotenoid biosynthesis in an organism or community that the file does not name
Subsystem of MEint4252_SEED_model (celawson87/reverseEcology), a genome-scale metabolic model of an organism or community that the file does not name. It holds 3 reactions and 1 gene.
The model file names no subsystems; reactions are grouped by the subsystem or pathway that their identifiers have in BiGG, VMH, KEGG or MetaCyc, so a group may be only a fragment of its pathway.

- 2 Geranylgeranyl diphosphate -> PPi + Prephytoene diphosphate in the cytosol_0. Geranylgeranyl-diphosphate:geranylgeranyl-diphosphate (EC 2.5.1.32), encoded by kb|g.261699.CDS.468.
- Prephytoene diphosphate -> Phytoene + PPi in the cytosol_0. prephytoene diphosphate:geranylgeranyl-diphosphate (EC 2.5.1.32), encoded by kb|g.261699.CDS.468.
- Prephytoene diphosphate -> 15-cis-Phytoene + PPi in the cytosol_0. prephytoene diphosphate:geranylgeranyl-diphosphate (EC 2.5.1.32), encoded by kb|g.261699.CDS.468.